Cardiolipin Biosynthesis CL(i-13:0/a-13:0/a-21:0/a-17:0) (SMP0055337, PW056254)

Organism: Homo sapiens
Category: Disease

Description:
Cardiolipin (CL) is an important component of the inner mitochondrial membrane where it constitutes about 20% of the total lipid composition. It is essential for the optimal function of numerous enzymes that are involved in mitochondrial energy metabolism. (Wikipedia) Cardiolipin biosynthesis occurs mainly in the mitochondria, but there also exists an alternative synthesis route for CDP-diacylglycerol that takes place in the endoplasmic reticulum. This second route may supplement this pathway. All membrane-localized enzymes are coloured dark green in the image. First, dihydroxyacetone phosphate (or glycerone phosphate) from glycolysis is used by the cytosolic enzyme glycerol-3-phosphate dehydrogenase [NAD(+)] to synthesize sn-glycerol 3-phosphate. Second, the mitochondrial outer membrane enzyme glycerol-3-phosphate acyltransferase esterifies an acyl-group to the sn-1 position of sn-glycerol 3-phosphate to form 1-acyl-sn-glycerol 3-phosphate (lysophosphatidic acid or LPA). Third, the enzyme 1-acyl-sn-glycerol-3-phosphate acyltransferase converts LPA into phosphatidic acid (PA or 1,2-diacyl-sn-glycerol 3-phosphate) by esterifying an acyl-group to the sn-2 position of the glycerol backbone. PA is then transferred to the inner mitochondrial membrane to continue cardiolipin synthesis. Fourth, magnesium-dependent phosphatidate cytidylyltransferase catalyzes the conversion of PA into CDP-diacylglycerol. Fifth, CDP-diacylglycerol--glycerol-3-phosphate 3-phosphatidyltransferase synthesizes phosphatidylglycerophosphate (PGP). Sixth, phosphatidylglycerophosphatase and protein-tyrosine phosphatase dephosphorylates PGP to form phosphatidylglycerol (PG). Last, cardiolipin synthase catalyzes the synthesis of cardiolipin by transferring a phosphatidyl group from a second CDP-diacylglycerol to PG. It requires a divalent metal cation cofactor. Newly synthesized cardiolipins undergo remodeling, a process carried out by the enzyme tafazzin. A mutated tafazzin gene disrupts this post-synthetic remodeling and causes Barth syndrome (BTHS), an X-linked human disease (PMID: 16973164). BTHS patients seem to lack acyl specificity and consequently, many potential cardiolipin species can exist (PMID: 16226238).

Proteins:
Phosphatidate cytidylyltransferase 2 (CDS2, O95674); Cardiolipin synthase (CRLS1, Q9UJA2); CDP-diacylglycerol--glycerol-3-phosphate 3-phosphatidyltransferase, mitochondrial (PGS1, Q32NB8); Glycerol-3-phosphate acyltransferase 1, mitochondrial (GPAM, Q9HCL2); Glycerol-3-phosphate dehydrogenase [NAD(+)], cytoplasmic (GPD1, P21695); Phosphatidylglycerophosphatase and protein-tyrosine phosphatase 1 (PTPMT1, Q8WUK0); 1-acyl-sn-glycerol-3-phosphate acyltransferase epsilon (AGPAT5, Q9NUQ2)

Metabolites:
Anteisotridecanoyl-CoA; CDP-DG(a-21:0/a-17:0); CDP-DG(i-13:0/a-13:0); CL(i-13:0/a-13:0/a-21:0/a-17:0); Coenzyme A; Cytidine monophosphate; Cytidine triphosphate; Dihydroxyacetone phosphate; Glycerol 3-phosphate; Hydrogen Ion; Isotridecanoyl-CoA; LPA(i-13:0/0:0); NAD; NADH; PA(i-13:0/a-13:0); PG(i-13:0/a-13:0); PGP(i-13:0/a-13:0); Phosphate; Pyrophosphate; Water

Reactions:
1. NADH + Dihydroxyacetone phosphate + Hydrogen Ion => NAD + Glycerol 3-phosphate; catalysed by Glycerol-3-phosphate dehydrogenase [NAD(+)], cytoplasmic (GPD1)
2. Isotridecanoyl-CoA + Glycerol 3-phosphate => Coenzyme A + LPA(i-13:0/0:0); catalysed by Glycerol-3-phosphate acyltransferase 1, mitochondrial (GPAM)
3. Anteisotridecanoyl-CoA + LPA(i-13:0/0:0) => Coenzyme A + PA(i-13:0/a-13:0); catalysed by 1-acyl-sn-glycerol-3-phosphate acyltransferase epsilon (AGPAT5)
4. Cytidine triphosphate + PA(i-13:0/a-13:0) => CDP-DG(i-13:0/a-13:0) + Pyrophosphate; catalysed by Phosphatidate cytidylyltransferase 2 (CDS2); EC 2.7.7.41
5. CDP-DG(i-13:0/a-13:0) + Glycerol 3-phosphate => Cytidine monophosphate + PGP(i-13:0/a-13:0); catalysed by CDP-diacylglycerol--glycerol-3-phosphate 3-phosphatidyltransferase, mitochondrial (PGS1); EC 2.7.8.5
6. PGP(i-13:0/a-13:0) + Water => PG(i-13:0/a-13:0) + Phosphate; catalysed by Phosphatidylglycerophosphatase and protein-tyrosine phosphatase 1 (PTPMT1)
7. CDP-DG(a-21:0/a-17:0) + PG(i-13:0/a-13:0) => Cytidine monophosphate + CL(i-13:0/a-13:0/a-21:0/a-17:0); catalysed by Cardiolipin synthase (CRLS1)

Linked pathways:
Glycolysis via Dihydroxyacetone phosphate

References:
PMID 16678169, PMID 21173190, PMID 22409430, PMID 18238778, PMID 16460752, PMID 24549054, PMID 7772607, PMID 14702039, PMID 17974005